Cardiolipin Biosynthesis CL(i-13:0/i-24:0/i-21:0/a-17:0) (SMP0060779, PW061729)

Organism: Homo sapiens
Category: Disease

Summary:
Cardiolipin (CL) is an important component of the inner mitochondrial membrane where it constitutes about 20% of the total lipid composition. It is essential for the optimal function of numerous enzymes that are involved in mitochondrial energy metabolism. (Wikipedia) Cardiolipin biosynthesis occurs mainly in the mitochondria, but there also exists an alternative synthesis route for CDP-diacylglycerol that takes place in the endoplasmic reticulum. This second route may supplement this pathway. All membrane-localized enzymes are coloured dark green in the image. First, dihydroxyacetone phosphate (or glycerone phosphate) from glycolysis is used by the cytosolic enzyme glycerol-3-phosphate dehydrogenase [NAD(+)] to synthesize sn-glycerol 3-phosphate. Second, the mitochondrial outer membrane enzyme glycerol-3-phosphate acyltransferase esterifies an acyl-group to the sn-1 position of sn-glycerol 3-phosphate to form 1-acyl-sn-glycerol 3-phosphate (lysophosphatidic acid or LPA). Third, the enzyme 1-acyl-sn-glycerol-3-phosphate acyltransferase converts LPA into phosphatidic acid (PA or 1,2-diacyl-sn-glycerol 3-phosphate) by esterifying an acyl-group to the sn-2 position of the glycerol backbone. PA is then transferred to the inner mitochondrial membrane to continue cardiolipin synthesis. Fourth, magnesium-dependent phosphatidate cytidylyltransferase catalyzes the conversion of PA into CDP-diacylglycerol. Fifth, CDP-diacylglycerol--glycerol-3-phosphate 3-phosphatidyltransferase synthesizes phosphatidylglycerophosphate (PGP). Sixth, phosphatidylglycerophosphatase and protein-tyrosine phosphatase dephosphorylates PGP to form phosphatidylglycerol (PG). Last, cardiolipin synthase catalyzes the synthesis of cardiolipin by transferring a phosphatidyl group from a second CDP-diacylglycerol to PG. It requires a divalent metal cation cofactor. Newly synthesized cardiolipins undergo remodeling, a process carried out by the enzyme tafazzin. A mutated tafazzin gene disrupts this post-synthetic remodeling and causes Barth syndrome (BTHS), an X-linked human disease (PMID: 16973164). BTHS patients seem to lack acyl specificity and consequently, many potential cardiolipin species can exist (PMID: 16226238).

Steps:
1. NADH + Dihydroxyacetone phosphate + Hydrogen Ion => NAD + Glycerol 3-phosphate; enzyme: Glycerol-3-phosphate dehydrogenase [NAD(+)], cytoplasmic (GPD1)
2. Isotridecanoyl-CoA + Glycerol 3-phosphate => Coenzyme A + LPA(i-13:0/0:0); enzyme: Glycerol-3-phosphate acyltransferase 1, mitochondrial (GPAM)
3. Isotetracosanoyl-CoA + LPA(i-13:0/0:0) => Coenzyme A + PA(i-13:0/i-24:0); enzyme: 1-acyl-sn-glycerol-3-phosphate acyltransferase epsilon (AGPAT5)
4. Cytidine triphosphate + PA(i-13:0/i-24:0) => CDP-DG(i-13:0/i-24:0) + Pyrophosphate; enzyme: Phosphatidate cytidylyltransferase 2 (CDS2); EC 2.7.7.41
5. CDP-DG(i-13:0/i-24:0) + Glycerol 3-phosphate => Cytidine monophosphate + PGP(i-13:0/i-24:0); enzyme: CDP-diacylglycerol--glycerol-3-phosphate 3-phosphatidyltransferase, mitochondrial (PGS1); EC 2.7.8.5
6. Water + PGP(i-13:0/i-24:0) => PG(i-13:0/i-24:0) + Phosphate; enzyme: Phosphatidylglycerophosphatase and protein-tyrosine phosphatase 1 (PTPMT1)
7. CDP-DG(i-21:0/a-17:0) + PG(i-13:0/i-24:0) => Cytidine monophosphate + CL(i-13:0/i-24:0/i-21:0/a-17:0); enzyme: Cardiolipin synthase (CRLS1)

Linked pathways:
Glycolysis via Dihydroxyacetone phosphate

Proteins:
Phosphatidate cytidylyltransferase 2 (CDS2, O95674); Cardiolipin synthase (CRLS1, Q9UJA2); CDP-diacylglycerol--glycerol-3-phosphate 3-phosphatidyltransferase, mitochondrial (PGS1, Q32NB8); Glycerol-3-phosphate acyltransferase 1, mitochondrial (GPAM, Q9HCL2); Glycerol-3-phosphate dehydrogenase [NAD(+)], cytoplasmic (GPD1, P21695); Phosphatidylglycerophosphatase and protein-tyrosine phosphatase 1 (PTPMT1, Q8WUK0); 1-acyl-sn-glycerol-3-phosphate acyltransferase epsilon (AGPAT5, Q9NUQ2)

Metabolites:
CDP-DG(i-13:0/i-24:0); CDP-DG(i-21:0/a-17:0); CL(i-13:0/i-24:0/i-21:0/a-17:0); Coenzyme A; Cytidine monophosphate; Cytidine triphosphate; Dihydroxyacetone phosphate; Glycerol 3-phosphate; Hydrogen Ion; Isotetracosanoyl-CoA; Isotridecanoyl-CoA; LPA(i-13:0/0:0); NAD; NADH; PA(i-13:0/i-24:0); PG(i-13:0/i-24:0); PGP(i-13:0/i-24:0); Phosphate; Pyrophosphate; Water

References:
PMID 16678169, PMID 21173190, PMID 22409430, PMID 18238778, PMID 16460752, PMID 24549054, PMID 7772607, PMID 14702039, PMID 17974005